One subsystem of AGORA2 Acinetobacter baumannii ABNIH3, a genome-scale metabolic model of Acinetobacter baumannii ABNIH3, version 2.01: 9 reactions and 10 genes.

reaction | equation | compartment | EC | gene rule | PMID
Glutamine-Fructose-6-Phosphate Transaminase | D-Fructose 6-phosphate + L-glutamine -> D-Glucosamine 6-phosphate + L-glutamate | cytosol | 2.6.1.16 | 992404.3.3731.peg | -
UDP-N-Acetylglucosamine Diphosphorylase | N-Acetyl-D-glucosamine 1-phosphate + H+ + UTP -> Diphosphate + UDP-N-acetyl-alpha-D-glucosamine(2-) | cytosol | 2.7.7.23 | 992404.3.3730_5_4.peg | -
UDP-N-acetylglucosamine 2-epimerase | UDP-N-acetyl-alpha-D-glucosamine(2-) <-> UDP-N-acetyl-D-mannosamine | cytosol | 5.1.3.14 | ABNIH3_RS27710 | -
UDP-N-acetyl-D-glucosamine 2-epimerase (Hydrolysis) | H2O + UDP-N-acetyl-alpha-D-glucosamine(2-) <-> N-acetyl-D-mannosamine + H+ + UDP | cytosol | 3.2.1.183, 5.1.3.14, 5.1.3.7 | ABNIH3_RS27710 | -
N-acetylneuraminate synthase | N-acetyl-D-mannosamine + H2O + Phosphoenolpyruvate -> N-acetylneuraminate + phosphate | cytosol | 2.5.1.56, 4.1.3.19 | ABNIH3_RS25820 | -
CMP Sialic Acid Synthase | N-acetylneuraminate + CTP -> CMP-N-acetyl-beta-neuraminate(2-) + Diphosphate | cytosol | 2.7.7.43 | ABNIH3_RS25805 or ABNIH3_RS25810 | -
UDP-N-Acetylglucosamine 4-Epimerase | UDP-N-acetyl-alpha-D-glucosamine(2-) <-> UDP-N-acetyl-D-galactosamine(2-) | cytosol | 5.1.3.7 | ABNIH3_RS29070 or ABNIH3_RS25865 | -
UDP-N-acetylglucosamine acyltransferase | (R)-3-Hydroxytetradecanoyl-[acyl-carrier protein] + UDP-N-acetyl-alpha-D-glucosamine(2-) <-> acyl carrier protein + UDP-3-O-(3-hydroxytetradecanoyl)-N-acetylglucosamine | cytosol | 2.3.1.129 | ABNIH3_RS29180 | -
UDP-N-acetylglucosamine 1-carboxyvinyltransferase (EC 2.5.1.7) | Phosphoenolpyruvate + UDP-N-acetyl-alpha-D-glucosamine(2-) <-> phosphate + UDP-N-acetyl-3-O-(1-carboxyvinyl)-D-glucosamine | cytosol | 2.5.1.7 | ABNIH3_RS23715 | -

Genes: ABNIH3_RS25820, ABNIH3_RS25805, ABNIH3_RS25810, 992404.3.3731.peg, ABNIH3_RS27710, ABNIH3_RS29070, ABNIH3_RS25865, ABNIH3_RS29180, ABNIH3_RS23715, 992404.3.3730_5_4.peg

Subsystem: Aminosugar metabolism